A KEGG organism pathway
Organism: Salinicola sp. JS01 (Prokaryotes > Bacteria > other Gammaproteobacteria > Salinicola)
Derived from the reference map by orthology, which does not show that the pathway is active here.

Reaction sequence 1 (genes listed for only part of it)
1. 3,4-Dihydroxyphenylacetate => 2-Hydroxy-5-carboxymethylmuconate semialdehyde. 3,4-Dihydroxyphenylacetate + Oxygen <=> 2-Hydroxy-5-carboxymethylmuconate semialdehyde (R03303, EC 1.13.11.15). Catalysed by 3,4-dihydroxyphenylacetate 2,3-dioxygenase: hpaD (QO259_17980).
2. 2-Hydroxy-5-carboxymethylmuconate semialdehyde => 5-Carboxymethyl-2-hydroxymuconate. 2-Hydroxy-5-carboxymethylmuconate semialdehyde + NAD+ + H2O <=> 5-Carboxymethyl-2-hydroxymuconate + NADH + H+ (R04418, EC 1.2.1.60). Catalysed by 5-carboxymethyl-2-hydroxymuconic-semialdehyde dehydrogenase: hpaE (QO259_17955).
3. 5-Carboxymethyl-2-hydroxymuconate <=> 5-Carboxy-2-oxohept-3-enedioate (R04379, EC 5.3.3.10). Catalysed by 5-carboxymethyl-2-hydroxymuconate isomerase: QO259_17930.
4. 5-Carboxy-2-oxohept-3-enedioate => 2-Hydroxyhepta-2,4-dienedioate. Reaction R04380. No gene is listed for this step.
5. 2-Hydroxyhepta-2,4-dienedioate => 2-Oxohept-3-enedioate. Reaction R04134. No gene is listed for this step.

Further reactions
- p-Tolualdehyde => Toluate. p-Tolualdehyde + NADP+ + H2O <=> Toluate + NADPH + H+ (R05289, EC 1.2.1.28). Catalysed by benzaldehyde dehydrogenase (NAD): QO259_02570.
- 2-Methylbenzaldehyde => o-Toluate. 2-Methylbenzaldehyde + NADP+ + H2O <=> o-Toluate + NADPH + H+ (R05663, EC 1.2.1.28). Catalysed by benzaldehyde dehydrogenase (NAD): QO259_02570.
- 3-Methylbenzaldehyde => m-Methylbenzoate. 3-Methylbenzaldehyde + NADP+ + H2O <=> m-Methylbenzoate + NADPH + H+ (R05664, EC 1.2.1.28). Catalysed by benzaldehyde dehydrogenase (NAD): QO259_02570.
- 2-Oxo-2,3-dihydrofuran-5-acetate => 3-Oxoadipate. 2-Oxo-2,3-dihydrofuran-5-acetate + H2O <=> 3-Oxoadipate (R02991, EC 3.1.1.24). Catalysed by 3-oxoadipate enol-lactonase / 4-carboxymuconolactone decarboxylase: QO259_01860.
- Benzaldehyde => Benzoate. Benzaldehyde + NAD+ + H2O <=> Benzoate + NADH + H+ (R01419, EC 1.2.1.28). Catalysed by benzaldehyde dehydrogenase (NAD): QO259_02570.
- 3,4-Dihydroxybenzoate => 3-Carboxy-cis,cis-muconate. 3,4-Dihydroxybenzoate + Oxygen <=> 3-Carboxy-cis,cis-muconate (R01631, EC 1.13.11.3). Catalysed by protocatechuate 3,4-dioxygenase, alpha subunit: pcaG (QO259_01875); protocatechuate 3,4-dioxygenase, beta subunit: pcaH (QO259_01870).
- 3-Carboxy-cis,cis-muconate => 2-Carboxy-2,5-dihydro-5-oxofuran-2-acetate. 2-Carboxy-2,5-dihydro-5-oxofuran-2-acetate <=> 3-Carboxy-cis,cis-muconate (R03307, EC 5.5.1.2). Catalysed by 3-carboxy-cis,cis-muconate cycloisomerase: QO259_01835.
- 2-Carboxy-2,5-dihydro-5-oxofuran-2-acetate => 2-Oxo-2,3-dihydrofuran-5-acetate. 2-Carboxy-2,5-dihydro-5-oxofuran-2-acetate <=> 2-Oxo-2,3-dihydrofuran-5-acetate + CO2 (R03470, EC 4.1.1.44). Catalysed by 4-carboxymuconolactone decarboxylase: QO259_09880, QO259_10145; 3-oxoadipate enol-lactonase / 4-carboxymuconolactone decarboxylase: QO259_01860.
- 4-Hydroxybenzoate => 3,4-Dihydroxybenzoate. 4-Hydroxybenzoate + Oxygen + NADPH + H+ <=> 3,4-Dihydroxybenzoate + NADP+ + H2O (R01298, EC 1.14.13.2). Catalysed by p-hydroxybenzoate 3-monooxygenase: pobA (QO259_01890).
- 3-Hydroxybenzaldehyde => 3-Hydroxybenzoate. 3-Hydroxybenzaldehyde + NAD+ + H2O <=> 3-Hydroxybenzoate + NADH + H+ (R07667, EC 1.2.1.28). Catalysed by benzaldehyde dehydrogenase (NAD): QO259_02570.
- Phenol => 4-Hydroxybenzoate. 4-Hydroxybenzoate <=> Phenol + CO2 (R01238, EC 4.1.1.61). Catalysed by flavin prenyltransferase: QO259_07210.
- epsilon-Caprolactone => 6-Hydroxyhexanoic acid. epsilon-Caprolactone + H2O <=> 6-Hydroxyhexanoic acid (R03751, EC 3.1.1.17). Catalysed by gluconolactonase: QO259_14585, QO259_15325.
- 1-Hydroxymethylnaphthalene => 1-Naphthaldehyde. 1-Hydroxymethylnaphthalene + NAD+ <=> 1-Naphthaldehyde + NADH + H+ (R06917, EC 1.1.1.1). Catalysed by alcohol dehydrogenase: QO259_18210; S-(hydroxymethyl)glutathione dehydrogenase / alcohol dehydrogenase: QO259_04165.
- (2-Naphthyl)methanol => 2-Naphthaldehyde. (2-Naphthyl)methanol + NAD+ <=> 2-Naphthaldehyde + NADH + H+ (R06927, EC 1.1.1.1). Catalysed by alcohol dehydrogenase: QO259_18210; S-(hydroxymethyl)glutathione dehydrogenase / alcohol dehydrogenase: QO259_04165.

This pathway is Degradation of aromatic compounds - Salinicola sp. JS01.
KEGG pathway sajs01220
Class: Pathway map
